One subsystem of AGORA2 Enterococcus faecalis MMH594, a genome-scale metabolic model of Enterococcus faecalis MMH594, version 2.01: 12 reactions and 16 genes.

- L-aspartate + ATP → 4-Phospho-L-aspartate + ADP in the cytosol. aspartate kinase, irreversible, encoded by 1158653.5.354.peg.
- L-Aspartate 4-semialdehyde + NADP+ + phosphate ⇌ 4-Phospho-L-aspartate + H+ + NADPH in the cytosol. aspartate-semialdehyde dehydrogenase (EC 1.2.1.11), encoded by 1158653.5.1144_2.peg.
- Choline + NAD+ → betaine aldehyde + H+ + NADH in the cytosol. choline dehydrogenase (EC 1.1.1.-, 1.1.1.1), encoded by WP_002387385.1 or WP_002382342.1 or EFMMH594_RS05230 or EFMMH594_RS11045 or EFMMH594_RS07205.
- Hydrogen sulfide + L-serine → L-cysteine + H2O in the cytosol. L-Serine hydro-lyase (adding homocysteine), encoded by EFMMH594_RS08635.
- S-Aminomethyldihydrolipoylprotein + 5,6,7,8-Tetrahydrofolate → Dihydrolipolprotein + 5,10-Methylenetetrahydrofolate + Ammonium in the cytosol. glycine cleavage complex (EC 2.1.2.10), encoded by (unknown gene and EFMMH594_RS14405) or (WP_002369276.1 or EFMMH594_RS06995).
- Dihydrolipolprotein + NAD+ → H+ + Lipoylprotein + NADH in the cytosol. glycine-cleavage complex (EC 1.8.1.4), encoded by (EFMMH594_RS14405 and unknown genes and EFMMH594_RS14405 and unknown gene).
- L-serine + 5,6,7,8-Tetrahydrofolate → Glycine + H2O + 5,10-Methylenetetrahydrofolate in the cytosol. glycine hydroxymethyltransferase, encoded by 1158653.5.2356.peg.
- L-homoserine + NAD+ ⇌ L-Aspartate 4-semialdehyde + H+ + NADH in the cytosol. homoserine dehydrogenase (NADH) (EC 1.1.1.3), encoded by 1158653.5.2265.peg.
- L-homoserine + NADP+ ⇌ L-Aspartate 4-semialdehyde + H+ + NADPH in the cytosol. homoserine dehydrogenase (NADPH) (EC 1.1.1.3), encoded by 1158653.5.2265.peg.
- ATP + L-homoserine → ADP + H+ + O-phosphonato-L-homoserine(2-) in the cytosol. homoserine kinase (EC 2.7.1.39), encoded by 1158653.5.2263_6.peg.
- H2O + O-phosphonato-L-homoserine(2-) → phosphate + L-threonine in the cytosol. Threonine Synthase (EC 4.2.3.1), encoded by 1158653.5.2264.peg.
- Pyruvate + L-serine ⇌ L-alanine + 3-hydroxypyruvate in the cytosol. serine-pyruvate aminotransferase (EC 2.6.1.51), encoded by EFMMH594_RS11290 and EFMMH594_RS11290.

Subsystem: Glycine, serine, alanine, and threonine metabolism